Organism: Homo sapiens
Category: Metabolic

Description
A triglyceride (TG, triacylglycerol, TAG, or triacylglyceride) is an ester derived from glycerol and three fatty acids. Triglycerides are the main constituents of body fat in humans and other animals, as well as vegetable fat. They are also present in the blood to enable the bidirectional transference of adipose fat and blood glucose from the liver, and are a major component of human skin oils. (Wikipedia) De novo biosynthesis of triglycerides is also known as the phosphatidic acid pathway, and it is mainly associated with the liver and adipose tissue. All membrane-localized enzymes are coloured dark green in the image. First, dihydroxyacetone phosphate (or glycerone phosphate) from glycolysis is used by the cytosolic enzyme glycerol-3-phosphate dehydrogenase [NAD(+)] to synthesize sn-glycerol 3-phosphate. Second, the mitochondrial outer membrane enzyme glycerol-3-phosphate acyltransferase esterifies an acyl-group to the sn-1 position of sn-glycerol 3-phosphate to form 1-acyl-sn-glycerol 3-phosphate (lysophosphatidic acid or LPA). The next three steps are localized to the endoplasmic reticulum membrane. The enzyme 1-acyl-sn-glycerol-3-phosphate acyltransferase converts LPA into phosphatidic acid (1,2-diacyl-sn-glycerol 3-phosphate) by esterifying an acyl-group to the sn-2 position of the glycerol backbone. Next, magnesium-dependent phosphatidate phosphatase catalyzes the conversion of phosphatidic acid into diacylglycerol. Last, the enzyme diacylglycerol O-acyltransferase synthesizes triacylglycerol from diacylglycerol and a fatty acyl-CoA.

Proteins
Glycerol-3-phosphate acyltransferase 1, mitochondrial (GPAM, Q9HCL2); Glycerol-3-phosphate dehydrogenase [NAD(+)], cytoplasmic (GPD1, P21695); 1-acyl-sn-glycerol-3-phosphate acyltransferase alpha (AGPAT1, Q99943); Diacylglycerol O-acyltransferase 1 (DGAT1, O75907); Phosphatidate phosphatase LPIN1 (LPIN1, Q14693)

Metabolites
Coenzyme A; DG(18:1(9Z)/20:3(8Z,11Z,14Z)/0:0); Dihomo-gamma-Linolenoyl-CoA; Dihydroxyacetone phosphate; Eicosadienoyl-CoA; Glycerol 3-phosphate; Hydrogen Ion; LPA(18:1(9Z)/0:0); NAD; NADH; Oleoyl-CoA; PA(18:1(9Z)/20:3(8Z,11Z,14Z)); Phosphate; TG(18:1(9Z)/20:3(8Z,11Z,14Z)/20:2(11Z,14Z)); Water

Steps
1. NADH + Dihydroxyacetone phosphate + Hydrogen Ion => NAD + Glycerol 3-phosphate; enzyme: Glycerol-3-phosphate dehydrogenase [NAD(+)], cytoplasmic (GPD1)
2. Oleoyl-CoA + Glycerol 3-phosphate => Coenzyme A + LPA(18:1(9Z)/0:0); enzyme: Glycerol-3-phosphate acyltransferase 1, mitochondrial (GPAM)
3. LPA(18:1(9Z)/0:0) + Dihomo-gamma-Linolenoyl-CoA => Coenzyme A + PA(18:1(9Z)/20:3(8Z,11Z,14Z)); enzyme: 1-acyl-sn-glycerol-3-phosphate acyltransferase alpha (AGPAT1)
4. Water + PA(18:1(9Z)/20:3(8Z,11Z,14Z)) => DG(18:1(9Z)/20:3(8Z,11Z,14Z)/0:0) + Phosphate; enzyme: Phosphatidate phosphatase LPIN1 (LPIN1)
5. DG(18:1(9Z)/20:3(8Z,11Z,14Z)/0:0) + Eicosadienoyl-CoA => Coenzyme A + TG(18:1(9Z)/20:3(8Z,11Z,14Z)/20:2(11Z,14Z)); enzyme: Diacylglycerol O-acyltransferase 1 (DGAT1)

Linked pathways
Glycolysis via Dihydroxyacetone phosphate

References
PMID 18238778, PMID 21873652, PMID 16214399, PMID 8944226, PMID 24549054, PMID 7772607, PMID 14702039, PMID 17974005

Pathway: De Novo Triacylglycerol Biosynthesis TG(18:1(9Z)/20:3(8Z,11Z,14Z)/20:2(11Z,14Z)) (SMP0033185, PW034087)